Cardiolipin Biosynthesis CL(18:0/18:0/20:3(8Z,11Z,14Z)/20:4(5Z,8Z,11Z,14Z)) (SMP0084445, PW085463)

Organism: Caenorhabditis elegans
Category: Metabolite Pathway / Metabolic

Reactions and transport
1. NADH + Dihydroxyacetone phosphate + Hydrogen Ion => NAD + Glycerol 3-phosphate; catalyst: Glycerol-3-phosphate dehydrogenase [NAD(+)], cytoplasmic (gpdh-2)
2. Stearoyl-CoA + Glycerol 3-phosphate => Coenzyme A + LPA(18:0/0:0); catalyst: Probable glycerol-3-phosphate acyltransferase, mitochondrial (acl-6)
3. Stearoyl-CoA + LPA(18:0/0:0) => Coenzyme A + PA(18:0/18:0); catalyst: Putative 1-acyl-sn-glycerol-3-phosphate acyltransferase acl-1 (acl-1)
4. Transport: PA(18:0/18:0) [Mitochondrial Outer Membrane] => PA(18:0/18:0) [Mitochondrial Inner Membrane]
5. Cytidine triphosphate + PA(18:0/18:0) => Pyrophosphate + CDP-DG(18:0/18:0); catalyst: Phosphatidate cytidylyltransferase (cdgs-1); EC 2.7.7.41
6. CDP-DG(18:0/18:0) + Glycerol 3-phosphate => Cytidine monophosphate + PGP(18:0/18:0); catalyst: CDP-diacylglycerol--glycerol-3-phosphate 3-phosphatidyltransferase (pgs-1); EC 2.7.8.5
7. Water + PGP(18:0/18:0) => PG(18:0/18:0) + Phosphate; catalyst: Uncharacterized protein (F13D11.3)
8. CDP-DG(20:3(8Z,11Z,14Z)/20:4(5Z,8Z,11Z,14Z)) + PG(18:0/18:0) => Cytidine monophosphate + CL(18:0/18:0/20:3(8Z,11Z,14Z)/20:4(5Z,8Z,11Z,14Z)); catalyst: Probable cardiolipin synthase (CMP-forming) (crls-1)

Linked pathways
Glycolysis via Dihydroxyacetone phosphate

Proteins
Probable glycerol-3-phosphate dehydrogenase 2 (gpdh-2, P34517); Probable cardiolipin synthase (CMP-forming) (crls-1, O01916); Uncharacterized protein (F13D11.3, Q19388); CDP-diacylglycerol--glycerol-3-phosphate 3-phosphatidyltransferase (pgs-1, Q9BL79); Phosphatidate cytidylyltransferase (cdgs-1, P53439); Putative 1-acyl-sn-glycerol-3-phosphate acyltransferase acl-1 (acl-1, Q93841); Probable glycerol-3-phosphate acyltransferase, mitochondrial (acl-6, Q22949)

Metabolites
CDP-DG(18:0/18:0); CDP-DG(20:3(8Z,11Z,14Z)/20:4(5Z,8Z,11Z,14Z)); CL(18:0/18:0/20:3(8Z,11Z,14Z)/20:4(5Z,8Z,11Z,14Z)); Coenzyme A; Cytidine monophosphate; Cytidine triphosphate; Dihydroxyacetone phosphate; Glycerol 3-phosphate; Hydrogen Ion; LPA(18:0/0:0); NAD; NADH; PA(18:0/18:0); PG(18:0/18:0); PGP(18:0/18:0); Phosphate; Pyrophosphate; Stearoyl-CoA; Water

Description
Cardiolipin (CL) is an important component of the inner mitochondrial membrane where it constitutes about 20% of the total lipid composition. It is essential for the optimal function of numerous enzymes that are involved in mitochondrial energy metabolism (Wikipedia). Cardiolipin biosynthesis occurs mainly in the mitochondria, but there also exists an alternative synthesis route for CDP-diacylglycerol that takes place in the endoplasmic reticulum. This second route may supplement this pathway. All membrane-localized enzymes are coloured dark green in the image. First, dihydroxyacetone phosphate (or glycerone phosphate) from glycolysis is used by the cytosolic enzyme glycerol-3-phosphate dehydrogenase [NAD(+)] to synthesize sn-glycerol 3-phosphate. Second, the mitochondrial outer membrane enzyme glycerol-3-phosphate acyltransferase esterifies an acyl-group to the sn-1 position of sn-glycerol 3-phosphate to form 1-acyl-sn-glycerol 3-phosphate (lysophosphatidic acid or LPA). Third, the enzyme 1-acyl-sn-glycerol-3-phosphate acyltransferase converts LPA into phosphatidic acid (PA or 1,2-diacyl-sn-glycerol 3-phosphate) by esterifying an acyl-group to the sn-2 position of the glycerol backbone. PA is then transferred to the inner mitochondrial membrane to continue cardiolipin synthesis. Fourth, magnesium-dependent phosphatidate cytidylyltransferase catalyzes the conversion of PA into CDP-diacylglycerol. Fifth, CDP-diacylglycerol--glycerol-3-phosphate 3-phosphatidyltransferase synthesizes phosphatidylglycerophosphate (PGP). Sixth, phosphatidylglycerophosphatase and protein-tyrosine phosphatase dephosphorylates PGP to form phosphatidylglycerol (PG). Last, cardiolipin synthase catalyzes the synthesis of cardiolipin by transferring a phosphatidyl group from a second CDP-diacylglycerol to PG.

References
PMID 22409430, PMID 28978773, PMID 26121959, PMID 7906398, PMID 9851916, PMID 24449268